Path2Models BMID000000140916: Nitrogen metabolism
Organism: Pyrococcus kodakaraensis (strain ATCC BAA-918 / JCM 12380 / KOD1)
9 reactions and 13 genes.
The model assigns no subsystems; reactions are grouped by the KEGG pathway of their KEGG reaction, so a group may be only a fragment of its pathway. Arrows are two-way because the pipeline did not curate directions.

- H(+) + L-glutamine zwitterion + ADP + phosphate ⇌ NH4(+) + ATP + L-glutamate in the intracellular. L-Glutamate:ammonia ligase (ADP-forming) (EC 6.3.1.2), encoded by glnA [TK1796] or MetaCyc_GH72_1833_MONOMER.
- H(+) + 2-oxoglutarate + L-glutamine zwitterion + NADPH ⇌ NADP(+) + 2 L-glutamate in the intracellular. L-Glutamate:NADP+ oxidoreductase (transaminating) (EC 1.4.1.13), encoded by TK_RS03320 [TK0672] or gltA [TK1325] or gltA [TK1684] or TK_RS10395 [TK2074] or TK_RS01280 [TK0260] or gdhA [TK1431] or TK_RS11425 [TK2268] or asnB [TK0950] or MetaCyc_GH72_683_MONOMER or MetaCyc_GH72_2116_MONOMER.
- H(+) + NADH(2-) + 2-oxoglutarate + L-glutamine zwitterion ⇌ NAD(+) + 2 L-glutamate in the intracellular. L-glutamate:NAD+ oxidoreductase (transaminating) (EC 1.4.1.14), encoded by TK_RS03320 [TK0672] or gltA [TK1325] or gltA [TK1684] or TK_RS10395 [TK2074] or TK_RS01280 [TK0260] or gdhA [TK1431] or TK_RS11425 [TK2268] or asnB [TK0950] or MetaCyc_GH72_683_MONOMER or MetaCyc_GH72_2116_MONOMER.
- H2O + NAD(+) + L-glutamate ⇌ H(+) + NADH(2-) + NH4(+) + 2-oxoglutarate in the intracellular. L-glutamate:NAD+ oxidoreductase (deaminating) (EC 1.4.1.2, 1.4.1.3, 1.4.1.4), encoded by gdhA [TK1431] or TK_RS01280 [TK0260] or TK_RS03320 [TK0672] or gltA [TK1325] or gltA [TK1684] or TK_RS10395 [TK2074] or TK_RS11425 [TK2268] or MetaCyc_GH72_1456_MONOMER.
- H2O + NADP(+) + L-glutamate ⇌ H(+) + NH4(+) + 2-oxoglutarate + NADPH in the intracellular. L-Glutamate:NADP+ oxidoreductase (deaminating) (EC 1.4.1.13, 1.4.1.2, 1.4.1.3, 1.4.1.4), encoded by gdhA [TK1431] or TK_RS01280 [TK0260] or TK_RS03320 [TK0672] or gltA [TK1325] or gltA [TK1684] or TK_RS10395 [TK2074] or TK_RS11425 [TK2268] or MetaCyc_GH72_683_MONOMER or MetaCyc_GH72_1456_MONOMER or MetaCyc_GH72_2116_MONOMER.
- 2 H(+) + 2 reduced ferredoxin + 2-oxoglutarate + L-glutamine zwitterion ⇌ 2 oxidized ferredoxin + 2 L-glutamate in the intracellular. L-glutamate:ferredoxin oxidoreductase (transaminating) (EC 1.4.7.1), encoded by MetaCyc_GH72_683_MONOMER or MetaCyc_GH72_2116_MONOMER.
- 3 H(+) + carbamoyl phosphate(2-) + 2 ADP + phosphate ⇌ CO(2) + NH4(+) + H2O + 2 ATP in the intracellular. Carbon-dioxide:ammonia ligase (ADP-forming,carbamate-phosphorylating) (EC 6.3.4.16), encoded by arcC [TK2158].
- H(+) + bicarbonate ⇌ CO(2) + H2O in the intracellular. carbonate hydro-lyase (carbon-dioxide-forming) (EC 1.6.5.4, 4.2.1.1), no gene assigned.
- ATP + carbamate ⇌ carbamoyl phosphate(2-) + ADP in the intracellular. ATP:carbamate phosphotransferase (EC 2.7.2.2, 6.3.4.16), encoded by arcC [TK2158].